Vitamin B2 metabolism in Staphylococcus epidermidis VCU127
Subsystem of AGORA2 Staphylococcus epidermidis VCU127, a genome-scale metabolic model of Staphylococcus epidermidis VCU127, version 2.01. It holds 11 reactions and 13 genes.

1. 3,4-Dihydroxy-2-butanone-4-phosphate synthase (DB4PS), EC 4.1.99.12
   D-ribulose 5-phosphate(2-) -> 3,4-dihydroxy-2-butanone 4-phosphate + Formate + H+  (cytosol)
   Genes: 904343.3.2163_6.peg
   MetaNetX MNXR26412

2. riboflavin synthase (RBFSa), EC 2.5.1.9
   4-(1-D-Ribitylamino)-5-aminouracil + 3,4-dihydroxy-2-butanone 4-phosphate -> 6,7-Dimethyl-8-(1-D-ribityl)lumazine + 2 H2O + phosphate  (cytosol)
   Genes: 904343.3.2162_8.peg
   MetaNetX MNXR82301

3. riboflavin synthase (RBFSb), EC 2.5.1.9
   2 6,7-Dimethyl-8-(1-D-ribityl)lumazine -> 4-(1-D-Ribitylamino)-5-aminouracil + Riboflavin  (cytosol)
   Genes: 904343.3.2164_10.peg
   MetaNetX MNXR84099

4. Riboflavin Kinase (RBFK), EC 2.7.1.26
   ATP + Riboflavin -> ADP + FMN + H+  (cytosol)
   Genes: 904343.3.1016_19_17.peg
   KEGG R00549; MetaNetX MNXR103429

5. FMN Adenylyltransferase (FMNAT), EC 2.7.7.2
   ATP + FMN + H+ -> FAD + Diphosphate  (cytosol)
   Genes: 904343.3.1016_19_17.peg
   Rhea 17240; KEGG R00161; MetaNetX MNXR95501

6. diaminohydroxyphosphoribosylaminopryrimidine deaminase (25drapp) (DHPPDA2), EC 3.5.4.26
   2,5-Diamino-6-(ribosylamino)-4-(3H)-pyrimidinone 5-phosphate + H2O + H+ -> 5-Amino-6-(5-phosphoribosylamino)uracil + Ammonium  (cytosol)
   Genes: 904343.3.2165_2_5.peg

7. 5-amino-6-(5-phosphoribosylamino)uracil reductase (APRAUR), EC 1.1.1.193
   5-Amino-6-(5-phosphoribosylamino)uracil + H+ + NADPH -> 5-Amino-6-(5-phosphoribitylamino)uracil + NADP+  (cytosol)
   Genes: 904343.3.2165_2_5.peg
   MetaNetX MNXR745

8. Ferroxidase (FERO), EC 1.16.3.1
   4 Fe2+ + 4 H+ + O2 -> 4 Fe3+ + 2 H2O  (cytosol)
   Genes: SEVCU127_RS02045
   MetaNetX MNXR2250

9. GTP cyclohydrolase II (GTPCII), EC 3.5.4.25
   GTP + 3 H2O -> 2,5-Diamino-6-hydroxy-4-(5-phosphoribosylamino)-pyrimidine + Formate + 2 H+ + Diphosphate  (cytosol)
   Genes: 904343.3.2163_6.peg
   MetaNetX MNXR2835

10. diaminohydroxyphosphoribosylaminopyrimidine deaminase (DHPPDA), EC 3.5.4.26
   2,5-Diamino-6-hydroxy-4-(5-phosphoribosylamino)-pyrimidine + H2O + H+ -> 5-Amino-6-(5-phosphoribosylamino)uracil + Ammonium  (cytosol)
   Genes: SEVCU127_RS00485 and SEVCU127_RS00485
   MetaNetX MNXR82287

11. GTP diphosphokinase (GTPDPK), EC 2.7.6.5
   ATP + GTP -> AMP + Guanosine 3-diphosphate 5-triphosphate + H+  (cytosol)
   Genes: SEVCU127_RS10255 or (EQW00_RS06100 [WP_001832683.1] or EQW00_RS02425 [WP_002438184.1] or SEVCU127_RS02775 or SEVCU127_RS00780 or yjbM [WP_001829266.1])
   MetaNetX MNXR69192